Vitamin B12 metabolism in Escherichia coli UMNK88
Subsystem of AGORA2 Escherichia coli UMNK88, a genome-scale metabolic model of Escherichia coli UMNK88, version 2.01. It holds 20 reactions and 11 genes.

- adenosyl-cobyric acid + 1-Aminopropan-2-ol + ATP => Adenosyl cobinamide + ADP + H+ + phosphate in the cytosol. adenosylcobinamide-phosphate synthase (EC 6.3.1.10), encoded by 696406.3.1347.peg. MetaNetX MNXR81553.
- Adenosyl cobinamide + ATP => Adenosyl cobinamide phosphate + ADP + H+ in the cytosol. Adenosyl cobinamide kinase (EC 2.7.1.156), encoded by UMNK88_RS12490. MetaNetX MNXR81559.
- Adenosyl cobinamide phosphate + GTP + H+ => Adenosine-GDP-cobinamide + Diphosphate in the cytosol. Adenosyl cobinamide phosphate guanyltransferase (EC 2.7.1.156), encoded by 696406.3.2472_35.peg. MetaNetX MNXR356.
- Adenosine-GDP-cobinamide + N1-(alpha-D-ribosyl)-5,6-dimethylbenzimidazole => Adenosylcobalamin + GMP + H+ in the cytosol. Adenosylcobalamin 5-phosphate synthase (EC 3.1.3.73), encoded by 696406.3.2471_37.peg. MetaNetX MNXR81563.
- ATP + Cob(I)alamin + H+ <=> Adenosylcobalamin + triphosphate(5-) in the cytosol. cob(I)alamin adenosyltransferase (EC 2.5.1.17), no gene assigned. MetaNetX MNXR81874.
- ATP + Cobinamide + H+ <=> Adenosyl cobinamide + triphosphate(5-) in the cytosol. Cobinamide adenyltransferase (EC 2.5.1.17), encoded by UMNK88_RS07885. MetaNetX MNXR81868.
- Adenosyl cobinamide + GTP => Adenosyl cobinamide phosphate + GDP + H+ in the cytosol. Adenosyl cobinamide kinase (GTP) (EC 2.7.1.156), encoded by UMNK88_RS12490. MetaNetX MNXR85460.
- adenosyl-cobyric acid + D-1-Aminopropan-2-ol O-phosphate + ATP => Adenosyl cobinamide phosphate + ADP + H+ + phosphate in the cytosol. adenosylcobinamide-phosphate synthase (EC 6.3.1.10), encoded by 696406.3.1347.peg. MetaNetX MNXR469.
- S-Adenosyl-L-methionine + cobalt-precorrin 4 => S-Adenosyl-L-homocysteine + cobalt-precorrin 5 + H+ in the cytosol. precorrin-4 C11-methyltransferase (EC 2.1.1.133), no gene assigned. MetaNetX MNXR68568.
- S-Adenosyl-L-methionine + Precorrin 1 <=> S-Adenosyl-L-homocysteine + dihydrosirohydrochlorin in the cytosol. S adenosyl L methionine precorrin 1 C methyltransferase, encoded by UMNK88_RS20550. MetaNetX MNXR6043.
- S-Adenosyl-L-methionine + Uroporphyrinogen III <=> S-Adenosyl-L-homocysteine + H+ + Precorrin 1 in the cytosol. S adenosyl L methionine uroporphyrinogen III C methyltransferase, encoded by UMNK88_RS20550. MetaNetX MNXR5475.
- dihydrosirohydrochlorin + NAD+ => H+ + NADH + sirohydrochlorin in the cytosol. sirohydrochlorin dehydrogenase (NAD) (EC 1.3.1.76, 2.1.1.107), encoded by 696406.3.4050_1.peg or 696406.3.4050_1.peg. MetaNetX MNXR69898.
- Fe2+ + sirohydrochlorin => 3 H+ + Siroheme in the cytosol. sirohydrochlorin ferrochelatase (EC 2.1.1.107, 1.3.1.76, 4.99.1.4), encoded by UMNK88_RS20550. MetaNetX MNXR69900.
- S-Adenosyl-L-methionine + cobalt-precorrin 5 + H2O => Acetaldehyde + S-Adenosyl-L-homocysteine + cobalt-precorrin 6 + H+ in the cytosol. precorrin-5 C1-methyltransferase (EC 2.1.1.-), no gene assigned. MetaNetX MNXR68569.
- 2 S-Adenosyl-L-methionine + Coproporphyrinogen III => 2 CO2 + 2 5-Deoxyadenosine + 2 L-methionine + Protoporphyrinogen IX in the cytosol. Oxygen Independent coproporphyrinogen-III oxidase (EC 1.3.99.22), encoded by UMNK88_RS23315. MetaNetX MNXR1273.
- 3 Fumarate + Protoporphyrinogen IX => Protoporphyrin + 3 Succinate in the cytosol. protoporphyrinogen oxidase (anaerobic) (EC 1.3.3.4), encoded by UMNK88_RS23230. MetaNetX MNXR69778.
- 2 Cob(II)yrinate a,c diamide + NADH => 2 Cob(I)yrinate a,c diamide + H+ + NAD+ in the cytosol. cob(II)yrinic acid a,c-diamide reductase (EC 1.16.8.1), no gene assigned. MetaNetX MNXR71302.
- ATP + Cob(I)yrinate a,c diamide + H+ => Adenosyl cobyrinate diamide + triphosphate(5-) in the cytosol. cob(I)yrinic acid a,c-diamide adenosyltransferase (EC 2.5.1.17), encoded by 696406.3.1566_31.peg. MetaNetX MNXR82082.
- ATP + L-threonine => ADP + H+ + L-Threonine O-3-phosphate in the cytosol. L threonine kinase (EC 2.7.1.177), no gene assigned. MetaNetX MNXR27465.
- N1-(5-Phospho-alpha-D-ribosyl)-5,6-dimethylbenzimidazole + H2O => phosphate + N1-(alpha-D-ribosyl)-5,6-dimethylbenzimidazole in the cytosol. alpha-ribazole 5-phosphate phosphatase (EC 3.1.3.-), encoded by UMNK88_RS03320. MetaNetX MNXR4671.